# Cardiolipin Biosynthesis CL(15:1(11Z)/15:1(9Z)/18:1(9Z)/22:1(9Z)) (SMP0011146, PW012004)

Organism: Saccharomyces cerevisiae
Category: Metabolic

## Summary
The biosynthesis of cardiolipin (CL) begins in the endoplasmic reticulum. Glycerone phosphate interacts with an NADPH resulting in the release of NADP and glycerol 3-phosphate. Glycerol 3-phosphate reacts with glycerol-3-phosphate O-acyltransferase resulting in the release of 1-acyl-sn-glycerol 3-phosphate (lysophosphatidic acid or LysoPA). The resulting compound reacts with an acyl-CoA via lysophosphatidate acyltransferase, resulting in the release of a phosphatidic acid (PA or 1,2-diacyl-sn-glycerol 3-phosphate). Phosphatidic acid is transported to the mitochondrial outer membrane. Once in, it gets transported into the mitochondrial inner membrane. The phosphatidic acid reacts with cytidine triphosphate through a phosphatidate cytidyltransferase resulting in the release of a CDP-diacylglycerol (CDP-DG). The resulting compound reacts with a glycerol 3-phosphate through a CDP-diacylglycerol-glycerol-3-phosphate 3-phosphatidyltransferase resulting in the release of cytidine monophosphate and phosphatidylglycerophosphate (PGP). PGP reacts with phosphatidylglycerophosphatase GEP4 resulting in the release of phosphatidylglycerol (PG). PG reacts with a CDP-DG through a cardiolipin synthase resulting in the release of CL and cytidine monophosphate. Cardiolipin remodelling begins with the removal of an acyl chain to form 1-monolysocardiolipin (1-MLCL) via the lipase Cld1p. This is followed by the enzyme Taz1p transferring an acyl chain from a phospholipid (e.g. phosphatidylcholine) to reform cardiolipin.

## Steps
1. Hydrogen Ion + Glycerone phosphate + NADPH => NADP + Glycerol 3-phosphate
2. (2E)-Hexadecenoyl-CoA + Glycerol 3-phosphate => Coenzyme A + 1-palmitoylglycerol 3-phosphate; enzyme: Glycerol-3-phosphate O-acyltransferase (GPT2, SCT1)
3. Palmityl-CoA + 1-palmitoylglycerol 3-phosphate => Coenzyme A + PA(15:1(11Z)/15:1(9Z)); enzyme: oleoyl-CoA: lysophosphatidate acyltransferase (LOA1, ALE1, TGL4, SLC1, TGL5)
4. Transport: PA(15:1(11Z)/15:1(9Z)) [Endoplasmic Reticulum] => PA(15:1(11Z)/15:1(9Z)) [Mitochondrial Outer Membrane]; transporter: ERMES COMPLEX (MMM1, MDM12, MDM10, MDM34)
5. Transport: PA(15:1(11Z)/15:1(9Z)) [Mitochondrial Outer Membrane] => PA(15:1(11Z)/15:1(9Z)) [Inner Membrane]; transporter: Ups1/Mdm35p heterodimer (UPS1, MDM35)
6. Cytidine triphosphate + PA(15:1(11Z)/15:1(9Z)) + Hydrogen Ion => CDP-DG(15:1(11Z)/15:1(9Z)) + Pyrophosphate; enzyme: Phosphatidate cytidylyltransferase (CDS1, TAM41); EC 2.7.7.41
7. CDP-DG(15:1(11Z)/15:1(9Z)) + Glycerol 3-phosphate => Cytidine monophosphate + Hydrogen Ion + PGP(15:1(11Z)/15:1(9Z)); enzyme: CDP-diacylglycerol--glycerol-3-phosphate 3-phosphatidyltransferase (PGS1); EC 2.7.8.5
8. Water + PGP(15:1(11Z)/15:1(9Z)) => PG(15:1(11Z)/15:1(9Z)) + Phosphate; enzyme: Phosphatidylglycerophosphatase GEP4, mitochondrial (GEP4); EC 3.1.3.27
9. PG(15:1(11Z)/15:1(9Z)) + CDP-DG(18:1(9Z)/22:1(9Z)) => Cytidine monophosphate + CL(15:1(11Z)/15:1(9Z)/18:1(9Z)/22:1(9Z)) + Hydrogen Ion; enzyme: Cardiolipin synthase (CMP-forming) (CRD1); EC 2.7.8.41
10. CL(15:1(11Z)/15:1(9Z)/18:1(9Z)/22:1(9Z)) => CL(15:1(11Z)/15:1(9Z)/18:1(9Z)/22:1(9Z)) (the change is not specified)
11. CL(15:1(11Z)/15:1(9Z)/18:1(9Z)/22:1(9Z)) => 1-MLCL(0:0/16:0/16:0/16:0); enzyme: lipase Cldp1 (CENPK1137D_3078)
12. 1-MLCL(0:0/16:0/16:0/16:0) => 2-MLCL(16:0/16:0/16:0/0:0)
13. 2-MLCL(16:0/16:0/16:0/0:0) => 2-MLCL(16:0/16:0/16:0/0:0) (the change is not specified)
14. 2-MLCL(16:0/16:0/16:0/0:0) => CL(15:1(11Z)/15:1(9Z)/18:1(9Z)/22:1(9Z)); enzyme: transacylase Taz1p (CENPK1137D_1833)

## Proteins
Glycerol-3-phosphate O-acyltransferase 2 (GPT2, P36148); Glycerol-3-phosphate O-acyltransferase 1 (SCT1, P32784); acyl-CoA:lyso-phospholipid acyltransferase (ALE1, Q08548); Probable 1-acyl-sn-glycerol-3-phosphate acyltransferase (SLC1, P33333); Lipase 4 (TGL4, P36165); Lysophosphatidic acid:oleoyl-CoA acyltransferase 1 (LOA1, Q06508); Lipase 5 (TGL5, Q12043); CDP-diacylglycerol--glycerol-3-phosphate 3-phosphatidyltransferase (PGS1, P25578); Phosphatidate cytidylyltransferase, mitochondrial (TAM41, P53230); Phosphatidylglycerophosphatase GEP4, mitochondrial (GEP4, P38812); Protein UPS1, mitochondrial (UPS1, Q05776); Mitochondrial distribution and morphology protein 34 (MDM34, P53083); Phosphatidate cytidylyltransferase (CDS1, P38221); Mitochondrial distribution and morphology protein 35 (MDM35, O60200); Maintenance of mitochondrial morphology protein 1 (MMM1, P41800); Mitochondrial distribution and morphology protein 10 (MDM10, P18409); Mitochondrial distribution and morphology protein 12 (MDM12, Q92328); Cardiolipin synthase (CMP-forming) (CRD1, Q07560); lipase Cldp1 (CENPK1137D_3078, N1P9W4); transacylase Taz1p (CENPK1137D_1833, N1NWI7)

## Metabolites
(2E)-Hexadecenoyl-CoA; 1-MLCL(0:0/16:0/16:0/16:0); 1-palmitoylglycerol 3-phosphate; 2-MLCL(16:0/16:0/16:0/0:0); CDP-DG(15:1(11Z)/15:1(9Z)); CDP-DG(18:1(9Z)/22:1(9Z)); CL(15:1(11Z)/15:1(9Z)/18:1(9Z)/22:1(9Z)); Coenzyme A; Cytidine monophosphate; Cytidine triphosphate; Glycerol 3-phosphate; Glycerone phosphate; Hydrogen Ion; NADP; NADPH; PA(15:1(11Z)/15:1(9Z)); PG(15:1(11Z)/15:1(9Z)); PGP(15:1(11Z)/15:1(9Z)); Palmityl-CoA; Phosphate; Pyrophosphate; Water